16bestgem Phytophthora infestans: Reactions with no subsystem (part 2 of 8)
Organism: Phytophthora infestans
1019 reactions and 3378 genes.

- an electron-transfer quinol [cytosol] + 2 an oxidized c-type cytochrome [extracellular] → an electron-transfer quinone [cytosol] + 2 H+ [cytosol] + 2 a reduced c-type cytochrome [extracellular]. RXN-15816, encoded by (PITG_05840T0) or (PITG_14279T0) or (PITG_13682T0) or (PITG_00997T0) or (PITG_04726T0) or (PITG_18776T0) or (PITG_13736T0) or (PITG_14278T0 and PITG_10167T0).
- an electron-transfer quinone + NADH + H+ → an electron-transfer quinol + NAD+ in the cytosol. DPNH diaphorase, encoded by (PITG_14848T0 and PITG_14863T0) or (PITG_14849T0) or (PITG_03240T0) or (PITG_02223T0).
- an electron-transfer quinone [cytosol] + 2 H+ [cytosol] + D-glucopyranose [extracellular] → an electron-transfer quinol [cytosol] + D-glucono-1,5-lactone [extracellular] + 2 H+ [extracellular]. D-glucose:(acceptor) 1-oxidoreductase, encoded by PITG_21903T0.
- an electron-transfer quinone + H2O + a D-amino acid → an electron-transfer quinol + a 2-oxo carboxylate + ammonium in the cytosol. D-amino acid dehydrogenase (quinone), encoded by PITG_20350T0.
- L-ornithine + a 2-oxo carboxylate ⇌ a proteinogenic amino acid + L-glutamate-5-semialdehyde in the cytosol. L-ornithine 5-aminotransferase, encoded by (PITG_12053T0) or (PITG_09271T0).
- an electron-transfer quinone + NADPH + H+ → an electron-transfer quinol + NADP+ in the cytosol. NADPH dehydrogenase (quinone), encoded by PITG_05939T0.
- an electron-transfer quinone + glycolate → an electron-transfer quinol + glyoxylate in the cytosol. RXN0-7229, encoded by PITG_05555T0 and PITG_05553T0 and PITG_05556T0.
- H+ + glyoxylate + ammonium + NADH → glycine + H2O + NAD+ in the cytosol. glycine dehydrogenase, encoded by PITG_15850T0.
- glyoxylate + dioxygen + H2O → oxalate + hydrogen peroxide + H+ in the cytosol. Glyoxylate:oxygen oxidoreductase, encoded by PITG_07790T0 and PITG_22840T0.
- glyoxylate + NADPH + H+ → glycolate + NADP+ in the cytosol. Glycolate:NADP+ oxidoreductase, encoded by (PITG_17999T0 and PITG_17998T0) or (PITG_04031T0 and PITG_21053T0) or (PITG_04032T0) or (PITG_06444T0).
- L-kynurenine + glyoxylate → kynurenate + glycine + H2O + H+ in the cytosol. kynurenine-glyoxylate transaminase, encoded by (PITG_03678T0) or (PITG_10590T0).
- 3-hydroxy-L-kynurenine + glyoxylate → xanthurenate + glycine + H2O in the cytosol. kynurenine-glyoxylate transaminase, encoded by (PITG_03678T0) or (PITG_10590T0).
- an electron-transfer quinone + choline → an electron-transfer quinol + betaine aldehyde in the cytosol. RXN0-7230, encoded by (PITG_21903T0) or (PITG_07948T0) or (PITG_02954T0 and PITG_15033T0 and PITG_21308T0 and PITG_02961T0 and PITG_02968T0 and PITG_01910T0).
- 2 nitric oxide + 2 dioxygen + NAD(P)H → 2 nitrate + NAD(P)+ + H+ in the cytosol. nitric oxide, NAD(P)H2:oxygen oxidoreductase, encoded by (PITG_10160T0 and PITG_10173T0) or (PITG_22661T0) or (PITG_20074T0 and PITG_00190T0) or (PITG_10175T0).
- NAD(P)H + H+ + dioxygen → NAD(P)+ + hydrogen peroxide in the cytosol. NAD(P)H oxidase H2O2-forming, encoded by (PITG_14155T0 and PITG_22587T0) or (PITG_21182T0) or (PITG_04250T0 and PITG_04291T0 and PITG_04264T0) or (PITG_18452T0) or (PITG_03236T0).
- an alk-2-enal + NAD(P)H + H+ → a 1-alkanal + NAD(P)+ in the cytosol. 2-alkenal reductase, encoded by PITG_22627T0.
- riboflavin + NAD(P)H + 2 H+ → reduced riboflavin + NAD(P)+ in the cytosol. riboflavin reductase (NADPH), encoded by PITG_01769T0.
- NAD(P)H + H+ + a uracil16 in tRNA → a 5,6-dihydrouracil16 in tRNA + NAD(P)+ in the cytosol. Dus1p, encoded by (PITG_14136T0) or (PITG_01187T0) or (PITG_18868T0) or (PITG_19535T0) or (PITG_18867T0) or (PITG_17936T0).
- a uracil17 in tRNA + NAD(P)H + H+ → a 5,6-dihydrouracil17 in tRNA + NAD(P)+ in the cytosol. Dus1p, encoded by (PITG_01187T0) or (PITG_18868T0) or (PITG_14136T0) or (PITG_19535T0) or (PITG_18867T0) or (PITG_17936T0).
- a uracil20 in tRNA + NAD(P)H + H+ → a 5,6-dihydrouracil20 in tRNA + NAD(P)+ in the cytosol. Dus2p, encoded by (PITG_19868T0) or (PITG_18868T0).
- a uracil47 in tRNA + NAD(P)H + H+ → a 5,6-dihydrouracil47 in tRNA + NAD(P)+ in the cytosol. Dus3p, encoded by (PITG_02557T0) or (PITG_00634T0).
- a uracil20a in tRNA + NAD(P)H + H+ → a 5,6-dihydrouracil20a in tRNA + NAD(P)+ in the cytosol. Dus4p, encoded by (PITG_14136T0) or (PITG_03287T0) or (PITG_15761T0).
- a uracil20b in tRNA + NAD(P)H + H+ → a 5,6-dihydrouracil20b in tRNA + NAD(P)+ in the cytosol. Dus4p, encoded by (PITG_03287T0) or (PITG_14136T0) or (PITG_15761T0).
- (6R)-L-erythro-6,7-dihydrobiopterin + NAD(P)H + H+ → NAD(P)+ + (6R)-L-erythro-5,6,7,8-tetrahydrobiopterin in the cytosol. RXN-14245, encoded by PITG_03380T0.
- (3R,5S)-3-hydroxy-1-pyrroline-5-carboxylate + 2 H+ + NAD(P)H → trans-4-hydroxy-L-proline + NAD(P)+ in the cytosol. RXN66-546, encoded by (PITG_18105T0) or (PITG_10595T0) or (PITG_13602T0).
- (3S)-3-hydroxy-L-aspartate ⇌ oxaloacetate + ammonium in the cytosol. threo-3-hydroxyaspartate ammonia-lyase, encoded by PITG_08581T0.
- glycolyl-CoA + H2O + oxaloacetate → 1,2-dihydroxypropane-1,2,3-tricarboxylate + CoA + H+ in the cytosol. citrate synthase, encoded by PITG_02049T0.
- a [disulfide-bond carrier protein] carrying a disulfide bond + a protein with reduced L-cysteine residues → a [disulfide-bond carrier protein] with reduced L-cysteine residues + a protein with a disulfide bond in the cytosol. DISULFOXRED-RXN, encoded by (PITG_08580T0) or (PITG_22023T0 and PITG_02467T0) or (PITG_05496T0) or (PITG_09722T0 and PITG_09723T0) or (PITG_11886T0) or (PITG_07843T0) or (PITG_03468T0) or (PITG_12892T0 and PITG_21389T0) or (PITG_01349T0) or (PITG_15491T0 and PITG_04906T0) or (PITG_00708T0 and PITG_00715T0 and PITG_00716T0).
- glutathione + glycyl-glycine → γ-L-glutamyl-glycylglycine + L-cysteinylglycine in the cytosol. RXN-18092, encoded by PITG_00757T0 and PITG_00754T0.
- 2-(glutathion-S-yl)-hydroquinone + glutathione → hydroquinone + glutathione disulfide in the cytosol. RXN-18402, encoded by (PITG_15531T0 and PITG_17682T0 and PITG_11353T0 and PITG_13563T0 and PITG_05516T0) or (PITG_15531T0 and PITG_11353T0 and PITG_13563T0) or (PITG_05516T0) or (PITG_17682T0).
- glutathione + 2,2-dichloroacetate → S-(2-chlorocarboxymethyl)-glutathione + chloride + H+ in the cytosol. RXN-19611, encoded by (PITG_03229T0 and PITG_03226T0 and PITG_03228T0) or (PITG_15531T0 and PITG_17682T0 and PITG_11353T0 and PITG_13563T0 and PITG_05516T0) or (PITG_21011T0) or (PITG_12864T0) or (PITG_00565T0 and PITG_00564T0) or (PITG_10979T0 and PITG_10974T0) or (PITG_22310T0 and PITG_09846T0) or (PITG_06409T0) or (PITG_09636T0 and PITG_09578T0) or (PITG_13392T0) or (PITG_11406T0) or (PITG_12959T0 and PITG_12989T0 and PITG_12949T0 and PITG_12990T0 and PITG_12958T0) or (PITG_22257T0 and PITG_05581T0 and PITG_05577T0 and PITG_05582T0 and PITG_05583T0 and PITG_05580T0 and PITG_09238T0) or (PITG_05380T0 and PITG_05356T0) or (PITG_15491T0 and PITG_04906T0) or (PITG_09221T0) or (PITG_07865T0) or (PITG_09878T0) or (PITG_05576T0) or (PITG_12833T0) or (PITG_17156T0) or (PITG_09880T0) or (PITG_12834T0) or (PITG_12835T0) or (PITG_12827T0).
- chloride [cytosol] + H2O [cytosol] + ATP [cytosol] → chloride [extracellular] + phosphate [cytosol] + H+ [cytosol] + ADP [cytosol]. chloride transmembrane transporter, encoded by (PITG_02338T0) or (PITG_06852T0) or (PITG_19357T0) or (PITG_22241T0 and PITG_08734T0 and PITG_14561T0) or (PITG_10897T0 and PITG_08758T0) or (PITG_17136T0) or (PITG_06699T0 and PITG_06463T0) or (PITG_08734T0) or (PITG_22241T0 and PITG_14561T0) or (PITG_03575T0) or (PITG_17249T0) or (PITG_20088T0 and PITG_20251T0 and PITG_20089T0 and PITG_20252T0) or (PITG_16464T0 and PITG_20090T0 and PITG_20104T0) or (PITG_20089T0 and PITG_20252T0) or (PITG_20088T0 and PITG_20251T0) or (PITG_09376T0) or (PITG_02972T0 and PITG_17249T0 and PITG_06661T0 and PITG_02979T0 and PITG_02978T0) or (PITG_01261T0).
- chloride [cytosol] + ATP [cytosol] + H2O [cytosol] ⇌ chloride [extracellular] + ADP [cytosol] + phosphate [cytosol] + H+ [cytosol]. intracellularly ATP-gated chloride channel, encoded by (PITG_06852T0) or (PITG_06699T0 and PITG_06463T0).
- S-(2-chlorocarboxymethyl)-glutathione + H2O → chloride + glyoxylate + glutathione + H+ in the cytosol. RXN-19612, no gene assigned.
- 2 glutathione + S-sulfo-L-cysteine → glutathione disulfide + L-cysteine + sulfite + H+ in the cytosol. protein-disulfide reductase (glutathione), encoded by PITG_07843T0.
- H+ + sulfite ⇌ hydrogensulfite in the cytosol. RXN-8315, no gene assigned.
- 2 glutathione + an organic hydroperoxide → glutathione disulfide + H2O + an alcohol in the cytosol. RXN-20693, encoded by (PITG_20585T0 and PITG_00585T0) or (PITG_19154T0) or (PITG_00850T0) or (PITG_15492T0) or (PITG_00986T0) or (PITG_15504T0) or (PITG_15504T0 and PITG_15492T0) or (PITG_14846T0 and PITG_14847T0) or (PITG_00716T0) or (PITG_00715T0).
- glutathione + 6-(glutathion-S-yl)-2-methylhydroquinone → toluquinol + glutathione disulfide in the cytosol. RXN0-7010, encoded by (PITG_15531T0 and PITG_17682T0 and PITG_11353T0 and PITG_13563T0 and PITG_05516T0) or (PITG_15531T0 and PITG_11353T0 and PITG_13563T0) or (PITG_05516T0) or (PITG_17682T0).
- 2,3,5,6-tetrachlorohydroquinone + 2 glutathione → 2,3,6-trichlorohydroquinone + chloride + glutathione disulfide in the cytosol. rxn03702, encoded by PITG_15531T0 and PITG_17682T0 and PITG_11353T0 and PITG_13563T0 and PITG_05516T0.
- 2,3,6-trichlorohydroquinone + 2 glutathione → 2,6-dichlorohydroquinone + chloride + glutathione disulfide + H+ in the cytosol. rxn03703, encoded by PITG_15531T0 and PITG_17682T0 and PITG_11353T0 and PITG_13563T0 and PITG_05516T0.
- S-adenosyl-L-methionine + a guanosine18 in tRNA → S-adenosyl-L-homocysteine + a 2'-O-methylguanosine18 in tRNA + H+ in the cytosol. S-adenosyl-L-methionine:tRNA (guanosine18-2'-O)-methyltransferase, encoded by (PITG_16516T0 and PITG_17225T0 and PITG_17226T0 and PITG_16521T0 and PITG_16519T0 and PITG_17224T0 and PITG_16522T0 and PITG_17223T0 and PITG_16518T0 and PITG_16523T0 and PITG_17228T0 and PITG_16524T0 and PITG_17222T0 and PITG_17227T0 and PITG_16525T0 and PITG_16520T0 and PITG_16517T0 and PITG_23106T0) or (PITG_12595T0) or (PITG_16337T0) or (PITG_16337T0 and PITG_06848T0) or (PITG_16548T0).
- S-adenosyl-L-methionine + a [calmodulin] L-lysine → a [calmodulin] N6-methyl-L-lysine + S-adenosyl-L-homocysteine + 2 H+ in the cytosol. S-adenosyl-L-methionine:calmodulin-L-lysine 6-N-methyltransferase, encoded by PITG_10882T0.
- S-adenosyl-L-methionine + a 5'-(N7-methyl 5'-triphosphoguanosine)-(2'-O-methyladenosine)-[mRNA] → a 5'-(N7-methyl 5'-triphosphoguanosine)-(N6,2'-O-dimethyladenosine)-[mRNA] + S-adenosyl-L-homocysteine + H+ in the cytosol. mRNA (2'-O-methyladenosine-N6-)-methyltransferase, encoded by (PITG_06794T0 and PITG_21634T0) or (PITG_06794T0) or (PITG_13615T0) or (PITG_01809T0) or (PITG_00391T0).
- S-adenosyl-L-methionine + a [protein]-L-β-isoaspartate → S-adenosyl-L-homocysteine + a protein L-β-isoaspartate α-methyl ester in the cytosol. D-aspartyl/L-isoaspartyl methyltransferase, encoded by (PITG_14994T0 and PITG_11486T0 and PITG_14993T0) or (PITG_00238T0) or (PITG_14994T0 and PITG_14993T0) or (PITG_11486T0).
- S-adenosyl-L-methionine + a [protein]-L-histidine → S-adenosyl-L-homocysteine + a [protein] Nτ-methyl-histidine + H+ in the cytosol. S-adenosyl methionine:protein-histidine N-methyltransferase, encoded by PITG_07686T0.
- a sterol + a phosphatidylcholine ⇌ a 2-lysophosphatidylcholine + a steryl-ester in the cytosol. LCAT (lecithin-cholesterol acyltransferase), encoded by PITG_11965T0.
- a 2-lysophosphatidylcholine + H2O → a carboxylate + sn-glycero-3-phosphocholine + H+ in the cytosol. 2-lysophosphatidylcholine acylhydrolase, encoded by (PITG_22946T0 and PITG_22947T0) or (PITG_12316T0) or (PITG_21995T0 and PITG_02766T0 and PITG_03002T0 and PITG_19790T0) or (PITG_21336T0 and PITG_00417T0) or (PITG_10270T0).
- myristoyl-CoA + an N-terminal glycyl-[protein] → an N-terminal N-myristoyl-glycyl-[protein] + CoA + H+ in the cytosol. Tetradecanoyl-CoA:glycylpeptide N-tetradecanoyltransferase, encoded by (PITG_07845T0 and PITG_07846T0) or (PITG_15957T0 and PITG_15927T0 and PITG_15948T0 and PITG_15953T0 and PITG_15952T0 and PITG_15958T0) or (PITG_07846T0) or (PITG_07845T0) or (PITG_15953T0) or (PITG_15957T0 and PITG_15927T0 and PITG_15948T0 and PITG_15952T0 and PITG_15958T0).
- UDP-N-acetyl-α-D-glucosamine + a 1-phosphatidyl-1D-myo-inositol → a 6-(N-acetyl-α-D-glucosaminyl)-1-phosphatidyl-1D-myo-inositol + UDP + H+ in the cytosol. 2.4.1.198-RXN, encoded by (PITG_20211T0) or (PITG_12588T0) or (PITG_14562T0) or (PITG_08012T0).
- a 6-(N-acetyl-α-D-glucosaminyl)-1-phosphatidyl-1D-myo-inositol + H2O → acetate + 6-(α-D-glucosaminyl)-1-phosphatidyl-1D-myo-inositol in the cytosol. 6-(N-acetyl-alpha-D-glucosaminyl)-1-phosphatidyl-1D-myo-inositol acetylhydrolase, encoded by (PITG_14810T0) or (PITG_14811T0).
- acetic acid ⇌ H+ + acetate in the cytosol. RXN-22319, no gene assigned.
- a donor xyloglucan + an acceptor xyloglucan ⇌ a donor Xyloglucan with cleaved xyloglucanyl segment + an acceptor xyloglucan with xyloglucanyl segment in the cytosol. endo-xyloglucan transferase, encoded by PITG_19184T0.
- UDP-N-acetyl-α-D-glucosamine + a [protein]-trans-4-hydroxy-L-proline → a protein-O-(N-acetyl-D-glucosaminyl)-trans-4-hydroxy-L-proline + UDP + H+ in the cytosol. Skp1-HyPro GlcNAc-transferase, encoded by (PITG_15376T0 and PITG_18747T0 and PITG_15377T0 and PITG_15381T0) or (PITG_00576T0) or (PITG_19514T0).
- UDP-N-acetyl-α-D-glucosamine + a [protein]-L-asparagine ⇌ a [protein]-N4-(N-acetyl-β-D-glucosaminyl)-L-asparagine + UDP + H+ in the cytosol. N-acetylglucosaminyltransferase I, encoded by (PITG_13249T0) or (PITG_17982T0 and PITG_17981T0) or (PITG_06606T0) or (PITG_17928T0) or (PITG_01156T0).
- a [protein]-N4-(N-acetyl-β-D-glucosaminyl)-L-asparagine + H2O → N-acetyl-β-glucosaminylamine + a [protein]-L-aspartate + H+ in the cytosol. Jack-bean glycopeptidase, encoded by (PITG_02329T0) or (PITG_01181T0) or (PITG_11886T0).
- ATP + N-acetyl-D-galactosamine → N-acetyl-α-D-galactosamine 1-phosphate + ADP + H+ in the cytosol. ATP:N-acetyl-D-galactosamine 1-phosphotransferase, encoded by (PITG_11028T0) or (PITG_10010T0).
- ATP + an IκB protein ⇌ ADP + a phosphorylated IκB protein in the cytosol. 2.7.11.10-RXN, encoded by (PITG_07916T0) or (PITG_08572T0) or (PITG_05855T0) or (PITG_04682T0) or (PITG_21116T0 and PITG_10192T0) or (PITG_13458T0).
- a rhodopsin + ATP ⇌ a phosphorhodopsin + ADP in the cytosol. ATP:rhodopsin phosphotransferase, encoded by PITG_16476T0.
- ATP + a β-adrenergic receptor ⇌ ADP + a phosphorylated β-adrenergic receptor in the cytosol. ADRBK1, encoded by (PITG_16476T0) or (PITG_01445T0) or (PITG_02904T0).
- ATP + a G protein-coupled receptor ⇌ ADP + a phosphorylated G protein-coupled receptor in the cytosol. ATP:[G-protein-coupled receptor] phosphotransferase, encoded by (PITG_16476T0) or (PITG_14707T0) or (PITG_01262T0).
- ATP + a [myosin light-chain] L-serine ⇌ a [myosin light-chain] L-serine phosphate + ADP + H+ in the cytosol. ATP:myosin-light-chain O-phosphotransferase, encoded by (PITG_19905T0 and PITG_17778T0 and PITG_15892T0 and PITG_17512T0) or (PITG_08008T0) or (PITG_10488T0 and PITG_00073T0 and PITG_04938T0).
- a phosphorylase b + 2 ATP ⇌ a phosphorylase a + 2 ADP in the cytosol. ATP:phosphorylase-b phosphotransferase, encoded by (PITG_13860T0) or (PITG_06223T0).
- ATP + elongation factor 2 ⇌ ADP + phosphorylated elongation-factor 2 in the cytosol. ATP:[elongation factor 2] phosphotransferase, encoded by (PITG_15382T0 and PITG_10239T0) or (PITG_00298T0) or (PITG_15382T0) or (PITG_10239T0) or (PITG_22801T0).
- ATP + a protein containing an (L-serine/L-threonine)-L-proline motif → ADP + a protein containing a phosphorylated (L-serine/L-threonine)-L-proline motif + H+ in the cytosol. 2.7.11.13-RXN, encoded by (PITG_01203T0) or (PITG_06396T0) or (PITG_05862T0) or (PITG_14001T0) or (PITG_13458T0) or (PITG_00254T0) or (PITG_20103T0) or (PITG_05855T0) or (PITG_15298T0) or (PITG_04682T0) or (PITG_18687T0 and PITG_07652T0) or (PITG_07916T0) or (PITG_01204T0) or (PITG_21116T0 and PITG_10192T0) or (PITG_10447T0) or (PITG_12699T0) or (PITG_08572T0) or (PITG_01203T0 and PITG_00254T0) or (PITG_06108T0) or (PITG_17361T0) or (PITG_02212T0) or (PITG_12186T0 and PITG_10447T0) or (PITG_11752T0) or (PITG_00124T0) or (PITG_05376T0) or (PITG_01526T0 and PITG_15917T0) or (PITG_00458T0) or (PITG_00162T0) or (PITG_19213T0).
- ATP + a [MAP kinase kinase]-(L-serine/L-threonine) → ADP + a [MAP kinase kinase] (L-serine/L-threonine) phosphate + H+ in the cytosol. 2.7.11.25-RXN, encoded by (PITG_07851T0) or (PITG_19114T0) or (PITG_19041T0) or (PITG_08898T0) or (PITG_06880T0) or (PITG_07916T0) or (PITG_04910T0 and PITG_12993T0) or (PITG_08042T0 and PITG_22374T0 and PITG_16916T0 and PITG_03901T0) or (PITG_08572T0) or (PITG_05112T0) or (PITG_13458T0) or (PITG_14992T0) or (PITG_10971T0) or (PITG_05855T0) or (PITG_04682T0) or (PITG_03006T0) or (PITG_17356T0 and PITG_16646T0 and PITG_01006T0 and PITG_01002T0 and PITG_20771T0 and PITG_18347T0 and PITG_12459T0 and PITG_02116T0 and PITG_01016T0 and PITG_01012T0 and PITG_01007T0 and PITG_01017T0 and PITG_21079T0 and PITG_08967T0 and PITG_00999T0 and PITG_21372T0 and PITG_23114T0 and PITG_06925T0 and PITG_08968T0 and PITG_21989T0 and PITG_17251T0 and PITG_15457T0 and PITG_01013T0 and PITG_23109T0 and PITG_07549T0 and PITG_17357T0 and PITG_08957T0 and PITG_17252T0 and PITG_07548T0 and PITG_17573T0) or (PITG_05798T0) or (PITG_07215T0 and PITG_07235T0) or (PITG_21116T0 and PITG_10192T0) or (PITG_04619T0) or (PITG_06107T0) or (PITG_02400T0 and PITG_02529T0) or (PITG_08549T0) or (PITG_02960T0) or (PITG_08549T0 and PITG_06880T0 and PITG_21189T0 and PITG_02960T0) or (PITG_05338T0) or (PITG_13397T0) or (PITG_17831T0) or (PITG_17571T0) or (PITG_07737T0) or (PITG_17705T0) or (PITG_02124T0) or (PITG_20007T0) or (PITG_14972T0) or (PITG_07724T0) or (PITG_14463T0) or (PITG_00646T0) or (PITG_17585T0) or (PITG_07731T0) or (PITG_05340T0) or (PITG_16440T0) or (PITG_00640T0) or (PITG_17578T0) or (PITG_17584T0) or (PITG_17575T0) or (PITG_07079T0) or (PITG_22892T0) or (PITG_06480T0) or (PITG_08899T0) or (PITG_20960T0) or (PITG_20084T0) or (PITG_19849T0) or (PITG_17580T0) or (PITG_14970T0) or (PITG_11236T0) or (PITG_00003T0) or (PITG_07317T0) or (PITG_17579T0) or (PITG_14971T0) or (PITG_07967T0) or (PITG_17495T0) or (PITG_17572T0) or (PITG_17577T0) or (PITG_20768T0) or (PITG_20767T0) or (PITG_19546T0) or (PITG_07968T0) or (PITG_17586T0) or (PITG_20964T1) or (PITG_02457T0) or (PITG_17582T0) or (PITG_20964T0) or (PITG_08888T0) or (PITG_08901T0) or (PITG_00004T0) or (PITG_17576T0) or (PITG_17840T0) or (PITG_02264T0) or (PITG_07022T0) or (PITG_00643T0) or (PITG_19256T0) or (PITG_21299T0) or (PITG_01824T0) or (PITG_20964T2) or (PITG_20772T0) or (PITG_02119T0) or (PITG_04611T0) or (PITG_04568T0) or (PITG_09664T0) or (PITG_17574T0) or (PITG_11900T0) or (PITG_20769T0) or (PITG_10778T0) or (PITG_09620T0) or (PITG_23090T0) or (PITG_04348T0) or (PITG_23143T0) or (PITG_10953T0) or (PITG_20766T0) or (PITG_14156T0) or (PITG_10780T0) or (PITG_08900T0) or (PITG_08890T0) or (PITG_10675T0) or (PITG_06481T0) or (PITG_17583T0) or (PITG_00005T0).
- ATP + a [receptor protein] Ser/Thr → ADP + a [receptor protein] (L-serine/L-threonine) phosphate + H+ in the cytosol. 2.7.11.30-RXN, encoded by (PITG_07916T0) or (PITG_20762T0) or (PITG_01824T0) or (PITG_08572T0) or (PITG_05855T0) or (PITG_04682T0) or (PITG_05261T0 and PITG_12002T0 and PITG_02224T0 and PITG_03709T0) or (PITG_21116T0 and PITG_10192T0) or (PITG_13458T0).
- a myosin heavy chain + ATP ⇌ a myosin-heavy chain-phosphate + ADP in the cytosol. ATP:[myosin heavy-chain] O-phosphotransferase, encoded by (PITG_15382T0 and PITG_10239T0) or (PITG_06588T0).
- Fas-activated serine/threonine protein + ATP ⇌ Fas-activated serine/threonine phosphoprotein + ADP in the cytosol. 2.7.11.8-RXN, encoded by (PITG_08572T0) or (PITG_07916T0) or (PITG_05855T0) or (PITG_04682T0) or (PITG_21116T0 and PITG_10192T0) or (PITG_13458T0).
- Goodpasture antigen-binding protein + ATP ⇌ Goodpasture antigen-binding phosphoprotein + ADP in the cytosol. 2.7.11.9-RXN, encoded by (PITG_08572T0) or (PITG_07916T0) or (PITG_05855T0) or (PITG_04682T0) or (PITG_21116T0 and PITG_10192T0) or (PITG_13458T0).
- ATP + a [protein]-L-serine → ADP + a [protein]-O-phospho-L-serine + H+ in the cytosol. 2.7.11.13-RXN, encoded by (PITG_09375T0 and PITG_08304T0 and PITG_08282T0) or (PITG_14707T0) or (PITG_06379T0) or (PITG_02045T0 and PITG_02046T0) or (PITG_20947T0 and PITG_04922T0) or (PITG_13458T0) or (PITG_05855T0) or (PITG_02407T0) or (PITG_04682T0) or (PITG_07916T0) or (PITG_21395T0) or (PITG_14586T0) or (PITG_21116T0 and PITG_10192T0) or (PITG_20762T0) or (PITG_08572T0) or (PITG_01445T0) or (PITG_01576T0) or (PITG_10884T0) or (PITG_21185T0) or (PITG_02429T0 and PITG_21854T0) or (PITG_20156T0) or (PITG_14969T0) or (PITG_01856T0) or (PITG_06796T0) or (PITG_08763T0) or (PITG_08575T0) or (PITG_01480T0) or (PITG_03056T0) or (PITG_18420T0) or (PITG_14968T0) or (PITG_16213T0) or (PITG_03049T0) or (PITG_07910T0) or (PITG_19294T0).
- ATP + a [mitogen-activated protein kinase]-L-threonine ⇌ a [mitogen-activated protein kinase] L-threonine phosphate + ADP + H+ in the cytosol. MAP kinase kinase, encoded by (PITG_11157T0) or (PITG_15917T0) or (PITG_08403T0) or (PITG_01203T0 and PITG_00254T0) or (PITG_13420T0) or (PITG_07126T0) or (PITG_04113T0 and PITG_04232T0 and PITG_04110T0 and PITG_13209T0 and PITG_04122T0) or (PITG_00254T0) or (PITG_01526T0) or (PITG_04232T0) or (PITG_04113T0) or (PITG_04122T0) or (PITG_01526T0 and PITG_15917T0) or (PITG_01824T0) or (PITG_00124T0) or (PITG_13814T0) or (PITG_22989T0).
- a nucleoside triphosphate + AMP ⇌ a nucleoside diphosphate + ADP in the cytosol. GTP:AMP phosphotransferase, encoded by PITG_21579T0 and PITG_03067T0.
- a single-stranded RNA + phosphate ⇌ a single-stranded RNA + a nucleoside diphosphate in the cytosol. 2.7.7.8-RXN, encoded by (PITG_19103T0) or (PITG_03764T0).
- a nucleoside diphosphate + H2O → a nucleoside 5'-monophosphate + phosphate + H+ in the cytosol. ATP pyrophosphohydrolase, encoded by (PITG_20792T0) or (PITG_13412T0) or (PITG_12163T0) or (PITG_07866T0) or (PITG_18710T0) or (PITG_08713T0).
- a nucleoside 5'-monophosphate + ATP → a nucleoside diphosphate + ADP in the cytosol. ATP:nucleoside-phosphate phosphotransferase, encoded by PITG_05709T0 and PITG_18386T0 and PITG_05714T0 and PITG_18377T0 and PITG_12272T0.
- a nucleoside diphosphate-glucose + D-fructofuranose ⇌ a nucleoside diphosphate + sucrose + H+ in the cytosol. NDP-glucose:D-fructose 2-alpha-D-glucosyltransferase, encoded by (PITG_00299T0) or (PITG_20129T0 and PITG_16478T0).
- H+ + α-D-xylose 1-phosphate + UTP ⇌ UDP-α-D-xylose + diphosphate in the cytosol. UTP:alpha-D-xylose-1-phosphate uridylyltransferase, encoded by PITG_10315T0.
- UTP + a sugar 1-phosphate + H+ ⇌ diphosphate + a UDP-sugar in the cytosol. UTP:N-acetyl-alpha-D-glucosamine-1-phosphate uridylyltransferase, encoded by (PITG_10315T0) or (PITG_03027T0 and PITG_21425T0) or (PITG_16359T0).
- a UDP-sugar + H2O → UMP + an α-D-aldose 1-phosphate + 2 H+ in the cytosol. UDP-sugar diphosphatase, encoded by PITG_12576T0.
- UDP-N-acetyl-α-D-glucosamine + an α-D-Man-(1→2)-α-D-Man-(1→2)-α-D-Man-(1→3)-[α-D-Man-(1→2)-α-D-Man-(1→3)-[α-D-Man-(1→6)]-α-D-Man-(1→6)]-β-D-Man-(1→4)-β-D-GlcNAc-(1→4)-α-D-GlcNAc-L-asparaginyl-[lysosomal protein] → an α-D-GlcNAc-(phospho)-6-α-D-Man-(1→2)-α-D-Man-(1→2)-α-D-Man-(1→3)-[α-D-Man-(1→2)-α-D-Man-(1→3)-[α-D-Man-(1→6)]-α-D-Man-(1→6)]-β-D-Man-(1→4)-β-D-GlcNAc-(1→4)-α-D-GlcNAc-L-asparaginyl-[lysosomal protein] + UMP + H+ in the cytosol. N-acetylglucosaminyl phosphotransferase, encoded by (PITG_17022T0) or (PITG_00745T0 and PITG_21907T0 and PITG_00725T0 and PITG_00743T0) or (PITG_00744T0).
- H+ + 1-carboxyvinyl carboxyphosphonate ⇌ CO2 + 3-(hydroxyphosphinoyl)pyruvate in the cytosol. 1-Carboxyvinyl carboxyphosphonate phosphorylmutase (decarboxylating), encoded by PITG_19865T0.
- an α-D-glucan + H2O + ATP → [6-O-phospho-α-glucan] + AMP + phosphate + 2 H+ in the cytosol. ATP:alpha-glucan, water phosphotransferase, encoded by (PITG_14636T0) or (PITG_19928T0 and PITG_18416T0) or (PITG_08375T0) or (PITG_04916T0) or (PITG_12211T0 and PITG_12220T0).
- a 1-acyl-sn-glycerol + H2O → glycerol + a fatty acid + H+ in the cytosol. acylglycerol lipase, encoded by (PITG_18608T0) or (PITG_21995T0 and PITG_02766T0 and PITG_03002T0 and PITG_19790T0) or (PITG_15077T0 and PITG_15072T0) or (PITG_00220T0) or (PITG_22527T0) or (PITG_03477T0) or (PITG_00394T0 and PITG_00393T0 and PITG_00392T0) or (PITG_18857T0 and PITG_17741T0 and PITG_18854T0 and PITG_15394T0 and PITG_15466T0 and PITG_21282T0) or (PITG_11573T0) or (PITG_10422T0) or (PITG_17325T0) or (PITG_10423T0).
- H2O + a 2-acetyl-1-alkyl-sn-glycero-3-phosphocholine → acetate + a 1-alkyl-2-lyso-sn-glycero-3-phosphocholine + H+ in the cytosol. 1-alkyl-2-acetyl-sn-glycero-3-phosphocholine acetohydrolase, encoded by (PITG_10270T0) or (PITG_21067T0) or (PITG_20138T0).
- 4-methylumbelliferyl acetate + H2O → H+ + acetate + 4-methylumbelliferone in the cytosol. 4-Methylumbelliferyl-acetate acylhydrolase, encoded by PITG_10198T0.
- acetylxylan + H2O → a (1→4)-β-D-xylan + acetate in the cytosol. acetylxylan esterase, encoded by (PITG_12422T0) or (PITG_12832T0) or (PITG_12361T0) or (PITG_12401T0).
- H2O + a (1→4)-β-D-xylan → α-D-xylopyranose in the cytosol. alpha-D-xyloside xylohydrolase, encoded by PITG_13582T0.
- H2O + a cutin → a cutin monomer in the cytosol. cutin hydrolase, encoded by (PITG_12422T0) or (PITG_12832T0) or (PITG_12361T0) or (PITG_12401T0).
- a mRNA with poly(A) tail + H2O → an mRNA + AMP in the cytosol. 2',3'-exoribonuclease, encoded by (PITG_02346T0) or (PITG_01614T0) or (PITG_16380T0 and PITG_15403T0) or (PITG_07051T0 and PITG_09278T0 and PITG_09277T0) or (PITG_08584T0) or (PITG_11310T0 and PITG_20507T0) or (PITG_08329T0) or (PITG_09278T0 and PITG_09277T0) or (PITG_18171T0) or (PITG_10864T0) or (PITG_12298T0) or (PITG_07051T0) or (PITG_06966T0) or (PITG_07091T0 and PITG_07092T0) or (PITG_12870T0) or (PITG_08406T0) or (PITG_01615T0) or (PITG_01614T0 and PITG_10864T0).
- a palmitoylated protein + H2O → palmitate + a protein in the cytosol. palmitoyl-(protein) hydrolase, encoded by (PITG_09991T0 and PITG_09990T0) or (PITG_07029T0) or (PITG_04532T0) or (PITG_03458T0) or (PITG_22946T0 and PITG_22947T0) or (PITG_04057T0) or (PITG_05401T0) or (PITG_01572T0) or (PITG_05400T0) or (PITG_05402T0) or (PITG_17948T0) or (PITG_01695T0).
- a protein + H2O → 2 a peptide + 2 H+ in the cytosol. 3.4.21.92-RXN, encoded by (PITG_17486T0) or (PITG_20209T0).
- H2O + a protein → 2 a peptide + 2 H+ in the cytosol. 3.4.21.92-RXN, encoded by (PITG_12454T0) or (PITG_03582T0).
- H2O + a protein → 2 a peptide in the cytosol. 3.4.21.92-RXN, encoded by PITG_03582T0.
- H2O + a protein → 2 a peptide + 2 H+ in the cytosol. 3.4.21.92-RXN, encoded by (PITG_06885T0) or (PITG_06886T0) or (PITG_11909T0 and PITG_11910T0) or (PITG_00691T0).
- a protein + H2O → 2 a peptide + 2 H+ in the cytosol. 3.4.21.92-RXN, encoded by PITG_14598T0.
- a protein + H2O → 2 H+ + 2 a peptide in the cytosol. 3.4.21.92-RXN, encoded by (PITG_14380T0) or (PITG_12140T0) or (PITG_00747T0).
- a protein + ATP + 2 H2O → 2 a peptide + ADP + phosphate + 3 H+ in the cytosol. 3.4.21.92-RXN, encoded by (PITG_19767T0) or (PITG_20296T0 and PITG_02162T0) or (PITG_11234T0 and PITG_17241T0) or (PITG_19775T0).
- a protein + H2O → 2 a peptide + 2 H+ in the cytosol. 3.4.21.92-RXN, encoded by (PITG_12836T0) or (PITG_05816T0) or (PITG_02423T0) or (PITG_20589T0 and PITG_00588T0) or (PITG_12041T0 and PITG_16276T0) or (PITG_08784T0 and PITG_06926T0 and PITG_06927T0 and PITG_17314T0) or (PITG_00248T0 and PITG_00245T0) or (PITG_13074T0).
- a protein + H2O → 2 a peptide + 2 H+ in the cytosol. 3.4.21.92-RXN, encoded by (PITG_12041T0 and PITG_16276T0) or (PITG_13064T0) or (PITG_03020T0) or (PITG_06926T0 and PITG_06927T0) or (PITG_19489T0 and PITG_14496T0 and PITG_18800T0 and PITG_16168T0 and PITG_16176T0) or (PITG_20589T0 and PITG_00588T0) or (PITG_00280T0) or (PITG_03415T0 and PITG_03414T0 and PITG_03416T0) or (PITG_21621T0) or (PITG_08784T0 and PITG_17314T0) or (PITG_06928T0) or (PITG_03415T0 and PITG_03416T0) or (PITG_22022T0 and PITG_02474T0) or (PITG_15170T0) or (PITG_08784T0 and PITG_06926T0 and PITG_06927T0 and PITG_17314T0) or (PITG_02423T0) or (PITG_00248T0 and PITG_00245T0) or (PITG_13074T0) or (PITG_00395T0) or (PITG_12916T0).
- H2O + a protein → 2 a peptide + 2 H+ in the cytosol. 3.4.21.92-RXN, encoded by (PITG_13074T0) or (PITG_16563T0 and PITG_18113T0) or (PITG_02423T0) or (PITG_20589T0 and PITG_00588T0) or (PITG_12041T0 and PITG_16276T0) or (PITG_08784T0 and PITG_06926T0 and PITG_06927T0 and PITG_17314T0) or (PITG_00248T0 and PITG_00245T0) or (PITG_22022T0) or (PITG_21621T0) or (PITG_00395T0) or (PITG_02474T0) or (PITG_06928T0) or (PITG_03416T0) or (PITG_12916T0) or (PITG_03020T0) or (PITG_03415T0) or (PITG_03414T0).
- H2O + a protein → 2 a peptide + 2 H+ in the cytosol. 3.4.21.92-RXN, encoded by (PITG_06926T0 and PITG_06927T0) or (PITG_19489T0 and PITG_14496T0 and PITG_18800T0 and PITG_16168T0 and PITG_16176T0) or (PITG_00280T0) or (PITG_21621T0) or (PITG_06928T0) or (PITG_15170T0) or (PITG_22022T0 and PITG_02474T0) or (PITG_08784T0 and PITG_17314T0) or (PITG_08784T0 and PITG_06926T0 and PITG_06927T0 and PITG_17314T0).
- H2O + a protein → 2 a peptide + 2 H+ in the cytosol. 3.4.21.92-RXN, encoded by (PITG_02821T0) or (PITG_09475T0).
- a protein + H2O → 2 a peptide + 2 H+ in the cytosol. 3.4.21.92-RXN, encoded by (PITG_06926T0 and PITG_06927T0) or (PITG_19489T0 and PITG_14496T0 and PITG_18800T0 and PITG_16168T0 and PITG_16176T0) or (PITG_12916T0) or (PITG_00280T0) or (PITG_21621T0) or (PITG_06928T0) or (PITG_15170T0) or (PITG_22022T0 and PITG_02474T0) or (PITG_08784T0 and PITG_17314T0) or (PITG_08784T0 and PITG_06926T0 and PITG_06927T0 and PITG_17314T0).
- a protein + H2O → 2 a peptide + 2 H+ in the cytosol. 3.4.21.92-RXN, encoded by PITG_00248T0 and PITG_00245T0.
- H2O + a protein → 2 a peptide + 2 H+ in the cytosol. 3.4.21.92-RXN, encoded by (PITG_08176T0) or (PITG_04534T0) or (PITG_06900T0) or (PITG_08190T0).
- H2O + a protein → 2 a peptide + 2 H+ in the cytosol. 3.4.21.92-RXN, encoded by PITG_09387T0.
- a protein + H2O → 2 a peptide + 2 H+ in the cytosol. 3.4.21.92-RXN, encoded by (PITG_13421T0) or (PITG_03813T0).
- a protein + H2O → 2 a peptide + 2 H+ in the cytosol. 3.4.21.92-RXN, encoded by (PITG_05004T0 and PITG_10524T0 and PITG_04975T0) or (PITG_05114T0) or (PITG_09387T0) or (PITG_10524T0) or (PITG_05004T0 and PITG_04975T0).
- H2O + a protein → 2 a peptide + 2 H+ in the cytosol. 3.4.21.92-RXN, encoded by (PITG_09387T0) or (PITG_05114T0) or (PITG_08176T0) or (PITG_06900T0) or (PITG_08190T0).
- H2O + a protein → 2 a peptide + 2 H+ in the cytosol. 3.4.21.92-RXN, encoded by (PITG_08599T0 and PITG_02711T0) or (PITG_08598T0) or (PITG_02711T0) or (PITG_08599T0).
- H2O + a protein → 2 H+ + 2 a peptide in the cytosol. 3.4.21.92-RXN, encoded by PITG_13752T0.
- H2O + a protein → 2 a peptide + 2 H+ in the cytosol. 3.4.21.92-RXN, encoded by (PITG_08774T0) or (PITG_08775T0).
- H2O + a protein → 2 a peptide + 2 H+ in the cytosol. 3.4.21.92-RXN, encoded by (PITG_02711T0) or (PITG_08599T0) or (PITG_08599T0 and PITG_02711T0) or (PITG_08598T0).
- H2O + a protein → 2 a peptide + 2 H+ in the cytosol. 3.4.21.92-RXN, encoded by (PITG_16759T0) or (PITG_01569T0) or (PITG_16759T0 and PITG_01569T0).
- H2O + a protein → 2 a peptide + 2 H+ in the cytosol. 3.4.21.92-RXN, encoded by (PITG_01389T0) or (PITG_08210T0) or (PITG_10929T0) or (PITG_19535T0) or (PITG_03150T0) or (PITG_09706T0) or (PITG_00633T0) or (PITG_10513T0) or (PITG_04485T0) or (PITG_15890T0) or (PITG_11626T0) or (PITG_03220T0) or (PITG_00172T0) or (PITG_12122T0) or (PITG_08014T0) or (PITG_15831T0) or (PITG_00236T0) or (PITG_16506T0) or (PITG_01832T0) or (PITG_10169T0) or (PITG_08346T0) or (PITG_22454T0 and PITG_20599T0 and PITG_00613T0) or (PITG_03469T0) or (PITG_02191T0) or (PITG_20302T0).
- a protein [cytosol] + ATP [cytosol] + H2O [cytosol] → a protein [extracellular] + ADP [cytosol] + phosphate [cytosol] + H+ [cytosol]. 3.6.4.7-RXN, encoded by (PITG_08817T0 and PITG_10492T0) or (PITG_08817T0) or (PITG_10492T0).
- ATP + H2O + a protein → ADP + phosphate + H+ + an unfolded protein in the cytosol. proteasome-activating, encoded by (PITG_00229T0) or (PITG_18446T0) or (PITG_12185T0) or (PITG_08368T0) or (PITG_22454T0 and PITG_20599T0 and PITG_00613T0) or (PITG_01797T0).
- an unfolded protein + ATP + H2O → a protein + ADP + phosphate + H+ in the cytosol. ATP phosphohydrolase (protein-secreting), encoded by (PITG_03969T0 and PITG_23350T0 and PITG_15111T0 and PITG_15370T0 and PITG_11244T0 and PITG_11247T0 and PITG_11252T0 and PITG_05721T0 and PITG_11249T0 and PITG_11248T0) or (PITG_11966T0) or (PITG_05264T0) or (PITG_03969T0 and PITG_11248T0) or (PITG_15786T0) or (PITG_06415T0) or (PITG_05498T0) or (PITG_10463T0) or (PITG_00527T0).
- an L-arginyl-[tRNAArg] + a protein → a tRNAArg + an N-terminal arginyl-[protein] in the cytosol. L-arginyl-tRNA:protein arginyltransferase, encoded by (PITG_07021T0 and PITG_07011T0) or (PITG_06942T0).
- an L-phenylalanyl-[tRNAPhe] + an N-terminal arginyl-[protein] → L-phenylalanyl-L-arginyl-[protein] + a tRNAPhe + H+ in the cytosol. RXN-17847, encoded by PITG_06942T0.
- a protein + ATP + H2O → 2 a peptide + ADP + phosphate in the cytosol. ATP-dependent HslV-HslU proteinase, encoded by PITG_02672T0.
- H2O + a protein → 2 a peptide + 2 H+ in the cytosol. 3.4.21.92-RXN, encoded by PITG_01713T0.
- a protein [cytosol] + H2O [cytosol] + ATP [cytosol] → a protein [extracellular] + phosphate [cytosol] + ADP [cytosol] + H+ [cytosol]. ABC-type peptide transporter, encoded by (PITG_04646T0 and PITG_02697T0) or (PITG_02697T0) or (PITG_04646T0) or (PITG_19164T0).
- a protein + H2O → 2 a peptide + 2 H+ in the cytosol. RXN0-3221, encoded by (PITG_08599T0) or (PITG_13437T0) or (PITG_16759T0 and PITG_01569T0) or (PITG_01087T0) or (PITG_14712T0) or (PITG_10147T0).
- a protein + H2O → 2 a peptide + 2 H+ in the cytosol. 3.4.11.2-RXN, encoded by (PITG_13064T0) or (PITG_06274T0).
- DNA combined with exogenous DNA to form a recombinational junction + H2O → resolution of recombinational junction formation of two intact strands in the cytosol. crossover junction endodeoxyribonuclease, encoded by (PITG_23177T0) or (PITG_01975T0) or (PITG_09305T0) or (PITG_06823T0) or (PITG_16978T0) or (PITG_01976T0) or (PITG_01976T0 and PITG_01975T0).
- a tRNA precursor + H2O → mature tRNA + a single-stranded oligoribonucleotide in the cytosol. 3 tRNase, encoded by (PITG_15848T0) or (PITG_13605T0) or (PITG_03930T0) or (PITG_02756T0) or (PITG_13606T0) or (PITG_07866T0) or (PITG_00399T0) or (PITG_03929T0) or (PITG_01551T0) or (PITG_03930T0 and PITG_13606T0) or (PITG_02754T0).